Path2Models BMID000000141482: Galactose metabolism
Organism: Chlamydia trachomatis (strain L2c)
5 reactions and 2 genes.
The model assigns no subsystems; reactions are grouped by the KEGG pathway of their KEGG reaction, so a group may be only a fragment of its pathway. Arrows are two-way because the pipeline did not curate directions.

- H(+) + D-tagatose 1,6-bisphosphate + ADP <-> ATP + D-tagatofuranose 6-phosphate(2-) in the intracellular. ATP:D-tagatose-6-phosphate 1-phosphotransferase (EC 2.7.1.11, 2.7.1.144, 2.7.1.145, 2.7.1.56), encoded by CTL2C_258. KEGG R03236.
- 2 H(+) + D-tagatose 1,6-bisphosphate + CDP <-> CTP(3-) + D-tagatofuranose 6-phosphate(2-) in the intracellular. CTP:D-Tagatose 6-phosphate 1-phosphotransferase (EC 2.7.1.11), encoded by CTL2C_258. KEGG R03237.
- 2 H(+) + D-tagatose 1,6-bisphosphate + UDP <-> UTP (3-) + D-tagatofuranose 6-phosphate(2-) in the intracellular. UTP:D-Tagatose 6-phosphate 1-phosphotransferase (EC 2.7.1.11), encoded by CTL2C_258. KEGG R03238.
- 2 H(+) + D-tagatose 1,6-bisphosphate + IDP <-> ITP(3-) + D-tagatofuranose 6-phosphate(2-) in the intracellular. ITP:D-Tagatose 6-phosphate 1-phosphotransferase (EC 2.7.1.11), encoded by CTL2C_258. KEGG R03239.
- alpha-D-glucose 6-phosphate(2-) <-> alpha-D-glucose 1-phosphate(2-) in the intracellular. alpha-D-Glucose 1-phosphate 1,6-phosphomutase (EC 5.4.2.10, 5.4.2.2, 5.4.2.5, 5.4.2.6, 5.4.2.8), encoded by MetaCyc_GJU4_309_MONOMER. KEGG R00959.

Genes: CTL2C_258, MetaCyc_GJU4_309_MONOMER